Pathway: Biosynthesis of cofactors - Streptococcus salivarius NCTC 8618
KEGG pathway strs01240
Organism: Streptococcus salivarius NCTC 8618 (Prokaryotes > Bacteria > Bacilli > Streptococcus)
Derived from the reference map by orthology, which does not show that the pathway is active here.
Class: Pathway map

Pyrimidine ribonucleotide biosynthesis, UMP => UDP/UTP,CDP/CTP (module M00052, complete in this genome)
(1) UMP <=> UDP. ATP + UMP <=> ADP + UDP (R00158, EC 2.7.4.22). Catalysed by uridylate kinase: pyrH (SSAL8618_02350).
(2) UDP <=> UTP. ATP + UDP <=> ADP + UTP (R00156, EC 2.7.4.6). Catalysed by nucleoside-diphosphate kinase: SSAL8618_05765.
(3) UTP => CTP. ATP + UTP + Ammonia <=> ADP + Orthophosphate + CTP (R00571, EC 6.3.4.2). Catalysed by CTP synthase: SSAL8618_01100. Alternatively: ATP + UTP + L-Glutamine + H2O <=> ADP + Orthophosphate + CTP + L-Glutamate (R00573, EC 6.3.4.2). Catalysed by CTP synthase: SSAL8618_01100.
(4) CTP <=> CDP. ATP + CDP <=> ADP + CTP (R00570, EC 2.7.4.6). Catalysed by nucleoside-diphosphate kinase: SSAL8618_05765.

Coenzyme A biosynthesis, pantothenate => CoA (module M00120, complete in this genome)
(1) Pantothenate => D-4'-Phosphopantothenate. ATP + Pantothenate <=> ADP + D-4'-Phosphopantothenate (R03018, EC 2.7.1.33). Catalysed by type I pantothenate kinase: SSAL8618_06075.
(2) D-4'-Phosphopantothenate => (R)-4'-Phosphopantothenoyl-L-cysteine. CTP + D-4'-Phosphopantothenate + L-Cysteine <=> CMP + Diphosphate + (R)-4'-Phosphopantothenoyl-L-cysteine (R04231, EC 6.3.2.5). Catalysed by phosphopantothenate---cysteine ligase (CTP): SSAL8618_06100.
(3) (R)-4'-Phosphopantothenoyl-L-cysteine => Pantetheine 4'-phosphate. (R)-4'-Phosphopantothenoyl-L-cysteine <=> Pantetheine 4'-phosphate + CO2 (R03269, EC 4.1.1.36). Catalysed by phosphopantothenoylcysteine decarboxylase: SSAL8618_06105.
(4) Pantetheine 4'-phosphate => Dephospho-CoA. ATP + Pantetheine 4'-phosphate <=> Diphosphate + Dephospho-CoA (R03035, EC 2.7.7.3). Catalysed by pantetheine-phosphate adenylyltransferase: SSAL8618_08470.
(5) Dephospho-CoA => CoA. ATP + Dephospho-CoA <=> ADP + CoA (R00130, EC 2.7.1.24). Catalysed by dephospho-CoA kinase: SSAL8618_03260.

Adenine ribonucleotide biosynthesis, IMP => ADP,ATP (module M00049, complete in this genome)
(1) IMP => N6-(1,2-Dicarboxyethyl)-AMP. GTP + IMP + L-Aspartate <=> GDP + Orthophosphate + N6-(1,2-Dicarboxyethyl)-AMP (R01135, EC 6.3.4.4). Catalysed by adenylosuccinate synthase: SSAL8618_09820.
(2) N6-(1,2-Dicarboxyethyl)-AMP => AMP. N6-(1,2-Dicarboxyethyl)-AMP <=> Fumarate + AMP (R01083, EC 4.3.2.2). Catalysed by adenylosuccinate lyase: SSAL8618_00285.
(3) AMP => ADP. ATP + AMP <=> 2 ADP (R00127, EC 2.7.4.3). Catalysed by adenylate kinase: SSAL8618_09685.
(4) ADP => ATP. ATP + NDP <=> ADP + Nucleoside triphosphate (R00331, EC 2.7.4.6). Catalysed by nucleoside-diphosphate kinase: SSAL8618_05765.

C1-unit interconversion, prokaryotes (module M00140, complete in this genome)
(1) Tetrahydrofolate => 5,10-Methylenetetrahydrofolate. 5,10-Methylenetetrahydrofolate + Glycine + H2O <=> Tetrahydrofolate + L-Serine (R00945, EC 2.1.2.1). Catalysed by glycine hydroxymethyltransferase: glyA (SSAL8618_06190).
(2) 5,10-Methylenetetrahydrofolate <=> 5,10-Methenyltetrahydrofolate. 5,10-Methylenetetrahydrofolate + NADP+ <=> 5,10-Methenyltetrahydrofolate + NADPH (R01220, EC 1.5.1.5). Catalysed by methylenetetrahydrofolate dehydrogenase (NADP+) / methenyltetrahydrofolate cyclohydrolase: SSAL8618_03215.
(3) 5,10-Methenyltetrahydrofolate <=> 10-Formyltetrahydrofolate. 5,10-Methenyltetrahydrofolate + H2O <=> 10-Formyltetrahydrofolate + H+ (R01655, EC 3.5.4.9). Catalysed by methylenetetrahydrofolate dehydrogenase (NADP+) / methenyltetrahydrofolate cyclohydrolase: SSAL8618_03215.
(4) 10-Formyltetrahydrofolate => Tetrahydrofolate. Tetrahydrofolate + Formate + ATP <=> ADP + Orthophosphate + 10-Formyltetrahydrofolate (R00943, EC 6.3.4.3). Catalysed by formate--tetrahydrofolate ligase: SSAL8618_06095.

De novo pyrimidine biosynthesis, glutamine (+ PRPP) => UMP (module M00051, partly present)
(1) L-Glutamine => Carbamoyl phosphate. 2 ATP + L-Glutamine + HCO3- + H2O <=> 2 ADP + Orthophosphate + L-Glutamate + Carbamoyl phosphate (R00575, EC 6.3.5.5). Catalysed by carbamoyl-phosphate synthase large subunit: SSAL8618_02830; carbamoyl-phosphate synthase small subunit: SSAL8618_02825.
(2) Carbamoyl phosphate => N-Carbamoyl-L-aspartate. Carbamoyl phosphate + L-Aspartate <=> Orthophosphate + N-Carbamoyl-L-aspartate (R01397, EC 2.1.3.2). Catalysed by aspartate carbamoyltransferase catalytic subunit: SSAL8618_02820.
(3) N-Carbamoyl-L-aspartate => (S)-Dihydroorotate. (S)-Dihydroorotate + H2O <=> N-Carbamoyl-L-aspartate (R01993, EC 3.5.2.3). Catalysed by dihydroorotase: SSAL8618_05290.
(4) (S)-Dihydroorotate => Orotate. (S)-Dihydroorotate + Fumarate <=> Orotate + Succinate (R01867, EC 1.3.98.1). Catalysed by dihydroorotate dehydrogenase (fumarate): SSAL8618_04675. Alternatively: (S)-Dihydroorotate + NAD+ <=> Orotate + H+ + NADH (R01869, EC 1.3.1.14). Catalysed by dihydroorotate dehydrogenase electron transfer subunit: SSAL8618_05575; dihydroorotate dehydrogenase (NAD+) catalytic subunit: SSAL8618_05570.
(5) Orotate + 5-Phospho-alpha-D-ribose 1-diphosphate => Orotidine 5'-phosphate. Orotidine 5'-phosphate + Diphosphate <=> Orotate + 5-Phospho-alpha-D-ribose 1-diphosphate (R01870, EC 2.4.2.10). Catalysed by orotate phosphoribosyltransferase: SSAL8618_05560.
(6) Orotidine 5'-phosphate => UMP. Orotidine 5'-phosphate <=> UMP + CO2 (R00965, EC 4.1.1.23). Catalysed by orotidine-5'-phosphate decarboxylase: SSAL8618_05565.

Pimeloyl-ACP biosynthesis, BioC-BioH pathway, malonyl-ACP => pimeloyl-ACP (module M00572, partly present)
(1) Malonyl-[acyl-carrier protein] => Malonyl-[acp] methyl ester. Reaction R09543. No gene is listed for this step.
(2) Malonyl-[acp] methyl ester => 3-Ketoglutaryl-[acp] methyl ester. Malonyl-[acp] methyl ester + Malonyl-[acyl-carrier protein] <=> 3-Ketoglutaryl-[acp] methyl ester + CO2 + Acyl-carrier protein (R10115, EC 2.3.1.179). Catalysed by 3-oxoacyl-[acyl-carrier-protein] synthase II: SSAL8618_02140.
(3) 3-Ketoglutaryl-[acp] methyl ester => 3-Hydroxyglutaryl-[acp] methyl ester. 3-Ketoglutaryl-[acp] methyl ester + NADPH + H+ <=> 3-Hydroxyglutaryl-[acp] methyl ester + NADP+ (R10116, EC 1.1.1.100). Catalysed by 3-oxoacyl-[acyl-carrier protein] reductase: SSAL8618_02135.
(4) 3-Hydroxyglutaryl-[acp] methyl ester => Enoylglutaryl-[acp] methyl ester. 3-Hydroxyglutaryl-[acp] methyl ester <=> Enoylglutaryl-[acp] methyl ester + H2O (R10117, EC 4.2.1.59). Catalysed by 3-hydroxyacyl-[acyl-carrier-protein] dehydratase: SSAL8618_02150.
(5) Enoylglutaryl-[acp] methyl ester => Glutaryl-[acp] methyl ester. Reaction R10118. No gene is listed for this step.
(6) Glutaryl-[acp] methyl ester => 3-Ketopimeloyl-[acp] methyl ester. Glutaryl-[acp] methyl ester + Malonyl-[acyl-carrier protein] <=> 3-Ketopimeloyl-[acp] methyl ester + CO2 + Acyl-carrier protein (R10119, EC 2.3.1.179). Catalysed by 3-oxoacyl-[acyl-carrier-protein] synthase II: SSAL8618_02140.
(7) 3-Ketopimeloyl-[acp] methyl ester => 3-Hydroxypimeloyl-[acp] methyl ester. 3-Ketopimeloyl-[acp] methyl ester + NADPH + H+ <=> 3-Hydroxypimeloyl-[acp] methyl ester + NADP+ (R10120, EC 1.1.1.100). Catalysed by 3-oxoacyl-[acyl-carrier protein] reductase: SSAL8618_02135.
(8) 3-Hydroxypimeloyl-[acp] methyl ester => Enoylpimeloyl-[acp] methyl ester. 3-Hydroxypimeloyl-[acp] methyl ester <=> Enoylpimeloyl-[acp] methyl ester + H2O (R10121, EC 4.2.1.59). Catalysed by 3-hydroxyacyl-[acyl-carrier-protein] dehydratase: SSAL8618_02150.
(9) Enoylpimeloyl-[acp] methyl ester => Pimeloyl-[acyl-carrier protein] methyl ester. Reaction R10122. No gene is listed for this step.
(10) Pimeloyl-[acyl-carrier protein] methyl ester => Pimeloyl-[acyl-carrier protein]. Reaction R09725. No gene is listed for this step.

Further reactions
- L-Glutamate => L-Glutamyl-tRNA(Glu). tRNA(Glu) + L-Glutamate + ATP <=> L-Glutamyl-tRNA(Glu) + Diphosphate + AMP (R05578, EC 6.1.1.24). Catalysed by nondiscriminating glutamyl-tRNA synthetase: SSAL8618_09300.
- Protoporphyrin => Heme. Protoporphyrin + Fe2+ <=> Heme + 2 H+ (R00310, EC 4.98.1.1). Catalysed by protoporphyrin/coproporphyrin ferrochelatase: SSAL8618_05640.
- 5-Amino-6-(5'-phospho-D-ribitylamino)uracil => 5-Amino-6-(1-D-ribitylamino)uracil. 5-Amino-6-(5'-phospho-D-ribitylamino)uracil + H2O <=> 5-Amino-6-(1-D-ribitylamino)uracil + Orthophosphate (R07280, EC 3.1.3.104). Catalysed by 5-amino-6-(5-phospho-D-ribitylamino)uracil phosphatase: SSAL8618_01845.
- Riboflavin => FMN. ATP + Riboflavin <=> ADP + FMN (R00549, EC 2.7.1.26). Catalysed by riboflavin kinase / FMN adenylyltransferase: SSAL8618_05480.
- FMN => FAD. ATP + FMN <=> Diphosphate + FAD (R00161, EC 2.7.7.2). Catalysed by riboflavin kinase / FMN adenylyltransferase: SSAL8618_05480.
- Adenylyl-[sulfur-carrier protein] => Thiocarboxy-[sulfur-carrier protein]. [Enzyme]-S-sulfanylcysteine + Adenylyl-[sulfur-carrier protein] + Reduced acceptor <=> AMP + Thiocarboxy-[sulfur-carrier protein] + [Enzyme]-cysteine + Acceptor (R07461, EC 2.8.1.4). Catalysed by tRNA uracil 4-sulfurtransferase: SSAL8618_02215.
- Coproporphyrin III => Fe-coproporphyrin III. Fe-coproporphyrin III + 2 H+ <=> Coproporphyrin III + Fe2+ (R11329, EC 4.99.1.9). Catalysed by protoporphyrin/coproporphyrin ferrochelatase: SSAL8618_05640.
- Nicotinate D-ribonucleotide => Deamino-NAD+. ATP + Nicotinate D-ribonucleotide <=> Diphosphate + Deamino-NAD+ (R03005, EC 2.7.7.18). Catalysed by nicotinate-nucleotide adenylyltransferase: nadD (SSAL8618_08270).
- Deamino-NAD+ => NAD+. ATP + Deamino-NAD+ + Ammonia <=> AMP + Diphosphate + NAD+ (R00189, EC 6.3.1.5). Catalysed by NAD+ synthase: SSAL8618_01485.
- D-Fructose 6-phosphate => D-Mannose 6-phosphate. D-Mannose 6-phosphate <=> D-Fructose 6-phosphate (R00772, EC 5.3.1.8). Catalysed by mannose-6-phosphate isomerase: SSAL8618_06655, SSAL8618_08870.
- 7,8-Dihydroneopterin => 6-(Hydroxymethyl)-7,8-dihydropterin. 7,8-Dihydroneopterin <=> Glycolaldehyde + 6-(Hydroxymethyl)-7,8-dihydropterin (R03504, EC 4.1.2.25). Catalysed by 7,8-dihydroneopterin aldolase/epimerase/oxygenase: SSAL8618_07820.
- 6-(Hydroxymethyl)-7,8-dihydropterin => Dihydropteroate. 6-(Hydroxymethyl)-7,8-dihydropterin + 4-Aminobenzoate <=> Dihydropteroate + H2O (R03066, EC 2.5.1.15). Catalysed by dihydropteroate synthase: SSAL8618_07830.
- 6-Hydroxymethyl-7,8-dihydropterin diphosphate => Dihydropteroate. 6-Hydroxymethyl-7,8-dihydropterin diphosphate + 4-Aminobenzoate <=> Diphosphate + Dihydropteroate (R03067, EC 2.5.1.15). Catalysed by dihydropteroate synthase: SSAL8618_07830.
- Dihydropteroate => Dihydrofolate. ATP + Dihydropteroate + L-Glutamate <=> ADP + Orthophosphate + Dihydrofolate (R02237, EC 6.3.2.12, 6.3.2.17). Catalysed by dihydrofolate synthase / folylpolyglutamate synthase: SSAL8618_02200, SSAL8618_07845.
- Dihydrofolate <=> Tetrahydrofolate. Tetrahydrofolate + NAD+ <=> Dihydrofolate + NADH + H+ (R00936, EC 1.5.1.3). Catalysed by dihydrofolate reductase: SSAL8618_03050.
- Dihydrofolate <=> Tetrahydrofolate. Tetrahydrofolate + NADP+ <=> Dihydrofolate + NADPH + H+ (R00939, EC 1.5.1.3). Catalysed by dihydrofolate reductase: SSAL8618_03050.
- D-Glucose 1-phosphate => UDP-glucose. UTP + D-Glucose 1-phosphate <=> Diphosphate + UDP-glucose (R00289, EC 2.7.7.9). Catalysed by UTP--glucose-1-phosphate uridylyltransferase: SSAL8618_09375.
- 2-Oxo-3-hydroxy-4-phosphobutanoate <=> O-Phospho-4-hydroxy-L-threonine. O-Phospho-4-hydroxy-L-threonine + 2-Oxoglutarate <=> 2-Oxo-3-hydroxy-4-phosphobutanoate + L-Glutamate (R05085, EC 2.6.1.52). Catalysed by phosphoserine aminotransferase: SSAL8618_07770.
- Thiamine => Thiamin diphosphate. ATP + Thiamine <=> AMP + Thiamin diphosphate (R00619, EC 2.7.6.2). Catalysed by thiamine pyrophosphokinase: SSAL8618_09135.
- L-Valine <=> 3-Methyl-2-oxobutanoic acid. L-Valine + 2-Oxoglutarate <=> 3-Methyl-2-oxobutanoic acid + L-Glutamate (R01214, EC 2.6.1.42). Catalysed by branched-chain amino acid aminotransferase: SSAL8618_03110.
- L-Glutamate => gamma-L-Glutamyl-L-cysteine. ATP + L-Glutamate + L-Cysteine <=> ADP + Orthophosphate + gamma-L-Glutamyl-L-cysteine (R00894, EC 6.3.2.2). Catalysed by glutamate---cysteine ligase: SSAL8618_07275.
- D-Ribose 5-phosphate + D-Glyceraldehyde 3-phosphate + L-Glutamine => Pyridoxal phosphate. D-Ribose 5-phosphate + D-Glyceraldehyde 3-phosphate + L-Glutamine <=> Pyridoxal phosphate + L-Glutamate + 3 H2O + Orthophosphate (R10089, EC 4.3.3.6). Catalysed by pyridoxal 5'-phosphate synthase pdxS subunit: SSAL8618_07070; pyridoxal 5'-phosphate synthase pdxT subunit: SSAL8618_07065.
- Chorismate => 4-Amino-4-deoxychorismate. Chorismate + L-Glutamine <=> 4-Amino-4-deoxychorismate + L-Glutamate (R01716, EC 2.6.1.85). Catalysed by para-aminobenzoate synthetase / 4-amino-4-deoxychorismate lyase: SSAL8618_06135.
- 4-Amino-4-deoxychorismate => 4-Aminobenzoate. 4-Amino-4-deoxychorismate <=> 4-Aminobenzoate + Pyruvate (R05553, EC 4.1.3.38). Catalysed by para-aminobenzoate synthetase / 4-amino-4-deoxychorismate lyase: SSAL8618_06135.
- Phylloquinone => Phylloquinol. Phylloquinone + NADH + H+ <=> Phylloquinol + NAD+ (R03816, EC 1.6.5.2). Catalysed by NAD(P)H dehydrogenase (quinone): SSAL8618_09240; NAD(P)H dehydrogenase (quinone): SSAL8618_05705.
- GTP => 7,8-Dihydroneopterin 3'-triphosphate. GTP + H2O <=> 7,8-Dihydroneopterin 3'-triphosphate + Formate (R00424, EC 3.5.4.16). Catalysed by GTP cyclohydrolase IA: SSAL8618_07835.
- 7,8-Dihydroneopterin 3'-triphosphate => 6-Pyruvoyltetrahydropterin. 7,8-Dihydroneopterin 3'-triphosphate <=> 6-Pyruvoyltetrahydropterin + Triphosphate (R04286, EC 4.2.3.12). Catalysed by 6-pyruvoyltetrahydropterin/6-carboxytetrahydropterin synthase: SSAL8618_05990.
- Menaquinone => Menaquinol. Menaquinone + H+ + NADH <=> Menaquinol + NAD+ (R02964, EC 1.6.5.2). Catalysed by NAD(P)H dehydrogenase (quinone): SSAL8618_09240; NAD(P)H dehydrogenase (quinone): SSAL8618_05705.
- NAD+ => NADP+. ATP + NAD+ <=> ADP + NADP+ (R00104, EC 2.7.1.23). Catalysed by NAD+ kinase: SSAL8618_07480.
- Dihydrofolate <=> Folate. Dihydrofolate + NAD+ <=> Folate + NADH + H+ (R02235, EC 1.5.1.3). Catalysed by dihydrofolate reductase: SSAL8618_03050.
- Folate => Tetrahydrofolate. Tetrahydrofolate + 2 NAD+ <=> Folate + 2 NADH + 2 H+ (R00937, EC 1.5.1.3). Catalysed by dihydrofolate reductase: SSAL8618_03050.
- Tetrahydrofolate <=> THF-L-glutamate. ATP + Tetrahydrofolate + L-Glutamate <=> ADP + Orthophosphate + THF-L-glutamate (R00942, EC 6.3.2.17). Catalysed by dihydrofolate synthase / folylpolyglutamate synthase: SSAL8618_02200, SSAL8618_07845.
- Folate => Tetrahydrofolate. Tetrahydrofolate + 2 NADP+ <=> Folate + 2 NADPH + 2 H+ (R00940, EC 1.5.1.3). Catalysed by dihydrofolate reductase: SSAL8618_03050.
- Dihydrofolate <=> Folate. Dihydrofolate + NADP+ <=> Folate + NADPH + H+ (R02236, EC 1.5.1.3). Catalysed by dihydrofolate reductase: SSAL8618_03050.
- Enzyme N6-(dihydrolipoyl)lysine <=> Enzyme N6-(lipoyl)lysine. Enzyme N6-(dihydrolipoyl)lysine + NAD+ <=> Enzyme N6-(lipoyl)lysine + NADH + H+ (R07618, EC 1.8.1.4). Catalysed by dihydrolipoyl dehydrogenase: SSAL8618_03795, SSAL8618_05325.
- Pyridoxal <=> Pyridoxal phosphate. ATP + Pyridoxal <=> ADP + Pyridoxal phosphate (R00174, EC 2.7.1.35). Catalysed by pyridoxine kinase: SSAL8618_00980, SSAL8618_06285.
- L-Methionine => S-Adenosyl-L-methionine. Orthophosphate + Diphosphate + S-Adenosyl-L-methionine <=> ATP + L-Methionine + H2O (R00177, EC 2.5.1.6). Catalysed by S-adenosylmethionine synthetase: SSAL8618_04830.
- Nicotinate => Nicotinate D-ribonucleotide. Nicotinate D-ribonucleotide + Diphosphate + ADP + Orthophosphate <=> Nicotinate + 5-Phospho-alpha-D-ribose 1-diphosphate + ATP + H2O + H+ (R01724, EC 6.3.4.21). Catalysed by nicotinate phosphoribosyltransferase: SSAL8618_01480.
- Pyridoxine <=> Pyridoxine phosphate. ATP + Pyridoxine <=> ADP + Pyridoxine phosphate (R01909, EC 2.7.1.35). Catalysed by pyridoxine kinase: SSAL8618_00980, SSAL8618_06285.
- L-Cysteine => [Enzyme]-S-sulfanylcysteine. [Enzyme]-cysteine + L-Cysteine <=> [Enzyme]-S-sulfanylcysteine + L-Alanine (R07460, EC 2.8.1.7). Catalysed by cysteine desulfurase: SSAL8618_02210, SSAL8618_07500.
- Octanoic acid => [Lipoyl-carrier protein E2]-N6-octanoyl-L-lysine. ATP + Octanoic acid + Lipoyl-carrier protein E2 <=> [Lipoyl-carrier protein E2]-N6-octanoyl-L-lysine + AMP + Diphosphate (R12429, EC 6.3.1.20). Catalysed by lipoate---protein ligase: SSAL8618_05415.
- 7,8-Dihydrobiopterin => Tetrahydrobiopterin. Tetrahydrobiopterin + NADP+ <=> 7,8-Dihydrobiopterin + NADPH + H+ (R11765, EC 1.5.1.3). Catalysed by dihydrofolate reductase: SSAL8618_03050.
- THF-polyglutamate <=> THF-polyglutamate. ATP + THF-polyglutamate(n) + L-Glutamate <=> ADP + Orthophosphate + THF-polyglutamate(n+1) (R04241, EC 6.3.2.17). Catalysed by dihydrofolate synthase / folylpolyglutamate synthase: SSAL8618_02200, SSAL8618_07845.

Other genes on the map
- SSAL8618_07815: 2-amino-4-hydroxy-6-hydroxymethyldihydropteridine pyrophosphokinase [K00950; EC 2.7.6.3]

Modules complete in this genome
- Adenine ribonucleotide biosynthesis, IMP => ADP,ATP (M00049)
- Pyrimidine ribonucleotide biosynthesis, UMP => UDP/UTP,CDP/CTP (M00052)
- C1-unit interconversion, prokaryotes (M00140)
- Coenzyme A biosynthesis, pantothenate => CoA (M00120)
- Pyridoxal phosphate biosynthesis, R5P + glyceraldehyde-3P + glutamine => pyridoxal-P (M00916)
